Inositol phosphate metabolism in Clostridium beijerinckii ATCC 35702
Subsystem of Clostridium_beijerinckii_ATCC_35702_SA-1_SEED_model (marcelo-nd/bacarena_DF), a genome-scale metabolic model of Clostridium beijerinckii ATCC 35702. It holds 5 reactions and 7 genes.
The model file names no subsystems; reactions are grouped by the subsystem or pathway that their identifiers have in BiGG, VMH, KEGG or MetaCyc, so a group may be only a fragment of its pathway.

1. 2 Deoxy 5 keto D gluconic acid 6 phosphate Dihydroxyacetone phosphate lyase, EC 4.1.2.29
   DKHP <-> Glycerone-phosphate + 3-Oxopropanoate  (cytosol_0)
   Genes: fig|864803.3.peg.4781

2. myo inositol hexakisphosphate 4 phosphohydrolase, EC 3.1.3.26, 3.1.3.62
   H2O + Phytate <-> Phosphate + H+ + Inositol 1,2,3,5,6-pentakisphosphate  (cytosol_0)
   Genes: fig|864803.3.peg.4531 or fig|864803.3.peg.1063

3. 2,4,6/3,5-Pentahydroxycyclohexanone hydro-lyase, EC 4.2.1.44
   2-Inosose -> H2O + DKDI  (cytosol_0)
   Genes: fig|864803.3.peg.4776

4. 3D 3 54 Trihydroxycyclohexane 1 2 dione acylhydrolase decyclizing, EC 3.7.1.-, 3.7.1.22
   H2O + DKDI -> H+ + 5-Deoxy glucuronic acid  (cytosol_0)
   Genes: fig|864803.3.peg.4778 or fig|864803.3.peg.2424

5. 5 Deoxy glucuranate isomerase, EC 5.3.1.-
   5-Deoxy glucuronic acid <-> DKH  (cytosol_0)
   Genes: fig|864803.3.peg.4779